palmitate biosynthesis II (type II fatty acid synthase) in an organism or community that the file does not name
Subsystem of BF (cumbof/muODE), a genome-scale metabolic model of an organism or community that the file does not name. It holds 114 reactions and 12 genes.

reaction | equation | compartment | EC | gene rule | PMID
rxn00873_c0: Butanoate:CoA ligase (AMP-forming) | ATP + CoA + Butyrate -> H+ + AMP + PPi + Butyryl-CoA | cytosol | 6.2.1.2, 6.2.1.3 | CR626927_1_305 or CR626927_1_3566 or CR626927_1_4193 or CR626927_1_453 | -
rxn00947_c0: Palmitate:CoA ligase (AMP-forming) | ATP + CoA + Palmitate -> H+ + AMP + PPi + Palmitoyl-CoA | cytosol | 6.2.1.2, 6.2.1.3 | CR626927_1_305 or CR626927_1_3566 or CR626927_1_4193 or CR626927_1_453 | -
rxn05247_c0: FACOAL140(ISO) | ATP + CoA + fa1 -> AMP + PPi + fa1coa | cytosol | 6.2.1.2, 6.2.1.3 | CR626927_1_305 or CR626927_1_3566 or CR626927_1_4193 or CR626927_1_453 | -
rxn05248_c0: FACOAL150(anteiso) | ATP + CoA + fa4 -> AMP + PPi + fa4coa | cytosol | 6.2.1.2, 6.2.1.3 | CR626927_1_305 or CR626927_1_3566 or CR626927_1_4193 or CR626927_1_453 | -
rxn05249_c0: FACOAL150(ISO) | ATP + CoA + fa3 -> AMP + PPi + fa3coa | cytosol | 6.2.1.2, 6.2.1.3 | CR626927_1_305 or CR626927_1_3566 or CR626927_1_4193 or CR626927_1_453 | -
rxn05250_c0: FACOAL160(ISO) | ATP + CoA + fa6 -> AMP + PPi + fa6coa | cytosol | 6.2.1.2, 6.2.1.3 | CR626927_1_305 or CR626927_1_3566 or CR626927_1_4193 or CR626927_1_453 | -
rxn05251_c0: FACOAL170(anteiso) | ATP + CoA + fa12 -> AMP + PPi + fa12coa | cytosol | 6.2.1.2, 6.2.1.3 | CR626927_1_305 or CR626927_1_3566 or CR626927_1_4193 or CR626927_1_453 | -
rxn05252_c0: FACOAL170(ISO) | ATP + CoA + fa11 -> AMP + PPi + fa11coa | cytosol | 6.2.1.2, 6.2.1.3 | CR626927_1_305 or CR626927_1_3566 or CR626927_1_4193 or CR626927_1_453 | -
rxn05324_c0: Dodecanoyl-[acyl-carrier protein]:malonyl-CoA C-acyltransferase(decarboxylating, oxoacyl- and enoyl-reducing) | H+ + NADH + (2E)-Dodecenoyl-[acp] -> NAD + Dodecanoyl-ACP | cytosol | 2.3.1.85, 2.3.1.86 | CR626927_1_1323 or CR626927_1_305 or CR626927_1_4193 or CR626927_1_453 | -
rxn05345_c0: dodecanoyl-[acyl-carrier-protein]:malonyl-[acyl-carrier-protein] C-acyltransferase (decarboxylating) | H+ + Dodecanoyl-ACP + Malonyl-acyl-carrierprotein- -> CO2 + 3-oxotetradecanoyl-acp + ACP | cytosol | 2.3.1.85, 2.3.1.86 | CR626927_1_167 or CR626927_1_2978 or CR626927_1_305 or CR626927_1_3833 or CR626927_1_4193 or CR626927_1_453 | -
rxn05342_c0: (3R)-3-Hydroxytetradecanoyl-[acyl-carrier-protein]:NADP+ oxidoreductase | NADP + HMA <-> H+ + NADPH + 3-oxotetradecanoyl-acp | cytosol | 2.3.1.85, 2.3.1.86 | CR626927_1_305 or CR626927_1_4193 or CR626927_1_453 | -
rxn06556_c0: Dodecanoyl-[acyl-carrier-protein] hydrolase | H2O + Dodecanoyl-ACP -> H+ + ACP + ddca | cytosol | 3.1.2.21 | CR626927_1_1211 or CR626927_1_1995 or CR626927_1_3795 | -
rxn09452_c0: acyl-coenzyme A ligase | ATP + CoA + ddca -> H+ + AMP + PPi + Lauroyl-CoA | cytosol | 6.2.1.2, 6.2.1.3 | CR626927_1_305 or CR626927_1_3566 or CR626927_1_4193 or CR626927_1_453 | -
rxn05329_c0: (3R)-3-Hydroxybutanoyl-[acyl-carrier-protein] hydro-lyase | (R)-3-Hydroxybutanoyl-[acyl-carrier protein] -> H2O + But-2-enoyl-[acyl-carrier protein] | cytosol | 4.2.1.59 | CR626927_1_789 | -
rxn05322_c0: Butyryl-[acyl-carrier protein]:malonyl-CoA C-acyltransferase(decarboxylating, oxoacyl- and enoyl-reducing) | H+ + NADH + But-2-enoyl-[acyl-carrier protein] -> NAD + Butyryl-ACP | cytosol | 2.3.1.85, 2.3.1.86 | CR626927_1_1323 or CR626927_1_305 or CR626927_1_4193 or CR626927_1_453 | -
rxn05346_c0: butyryl-[acyl-carrier protein]:malonyl-[acyl-carrier-protein] C-acyltransferase (decarboxylating) | H+ + Butyryl-ACP + Malonyl-acyl-carrierprotein- -> CO2 + 3-Oxohexanoyl-[acp] + ACP | cytosol | 2.3.1.85, 2.3.1.86 | CR626927_1_167 or CR626927_1_2978 or CR626927_1_305 or CR626927_1_3833 or CR626927_1_4193 or CR626927_1_453 | -
rxn05337_c0: (3R)-3-Hydroxyhexanoyl-[acyl-carrier-protein]:NADP+ oxidoreductase | NADP + D-3-Hydroxyhexanoyl-[acp] <-> H+ + NADPH + 3-Oxohexanoyl-[acp] | cytosol | 2.3.1.85, 2.3.1.86 | CR626927_1_305 or CR626927_1_4193 or CR626927_1_453 | -
rxn07981_c0: 3-hydroxyacyl-[acyl-carrier-protein] dehydratase (n-C4:0) | (R)-3-Hydroxyacyl-[acyl-carrier protein] <-> H2O + But-2-enoyl-[acyl-carrier protein] | cytosol | 4.2.1.59 | CR626927_1_789 | -
rxn05330_c0: (3R)-3-Hydroxybutanoyl-[acyl-carrier-protein] hydro-lyase | D-3-Hydroxyhexanoyl-[acp] <-> H2O + (2E)-Hexenoyl-[acp] | cytosol | 2.3.1.85, 2.3.1.86 | CR626927_1_305 or CR626927_1_4193 or CR626927_1_453 or CR626927_1_789 | -
rxn05326_c0: Hexanoyl-[acyl-carrier protein]:malonyl-CoA C-acyltransferase(decarboxylating, oxoacyl- and enoyl-reducing) | H+ + NADH + (2E)-Hexenoyl-[acp] -> NAD + Hexanoyl-ACP | cytosol | 2.3.1.85, 2.3.1.86 | CR626927_1_1323 or CR626927_1_305 or CR626927_1_4193 or CR626927_1_453 | -
rxn05350_c0: hexanoyl-[acyl-carrier protein]:malonyl-[acyl-carrier-protein] C-acyltransferase (decarboxylating) | H+ + Hexanoyl-ACP + Malonyl-acyl-carrierprotein- -> CO2 + 3-oxooctanoyl-acp + ACP | cytosol | 2.3.1.85, 2.3.1.86 | CR626927_1_167 or CR626927_1_2978 or CR626927_1_305 or CR626927_1_3833 or CR626927_1_4193 or CR626927_1_453 | -
rxn05341_c0: (3R)-3-Hydroxyoctanoyl-[acyl-carrier-protein]:NADP+ oxidoreductase | NADP + (R)-3-Hydroxyoctanoyl-[acyl-carrier protein] <-> H+ + NADPH + 3-oxooctanoyl-acp | cytosol | 2.3.1.85, 2.3.1.86 | CR626927_1_305 or CR626927_1_4193 or CR626927_1_453 | -
rxn05332_c0: (3R)-3-Hydroxypalmitoyl-[acyl-carrier-protein] hydro-lyase | R-3-hydroxypalmitoyl-acyl-carrierprotein- <-> H2O + (2E)-Hexadecenoyl-[acp] | cytosol | 2.3.1.85, 2.3.1.86 | CR626927_1_305 or CR626927_1_4193 or CR626927_1_453 or CR626927_1_789 | -
rxn05328_c0: Hexadecanoyl-[acyl-carrier protein]:malonyl-CoA C-acyltransferase(decarboxylating, oxoacyl- and enoyl-reducing) | H+ + NADH + (2E)-Hexadecenoyl-[acp] -> NAD + hexadecanoyl-acp | cytosol | 2.3.1.85, 2.3.1.86 | CR626927_1_1323 or CR626927_1_305 or CR626927_1_4193 or CR626927_1_453 | -
rxn08392_c0: trans hexadecenoyl-[acp] reductase | H+ + NADH + (2E)-Hexadecenoyl-[acp] -> NAD + Palmitoyl-ACP | cytosol | 1.3.1.9 | CR626927_1_1323 | -
rxn08001_c0: 3-oxoacyl-[acyl-carrier-protein] synthase (n-C18:0) | H+ + Malonyl-acyl-carrierprotein- + Palmitoyl-ACP -> CO2 + ACP + 3-Oxooctadecanoyl-[acyl-carrier protein] | cytosol | 2.3.1.179, 2.3.1.41 | CR626927_1_167 | -
rxn07992_c0: 3-oxoacyl-[acyl-carrier-protein] reductase (n-C18:0) | H+ + NADPH + 3-Oxooctadecanoyl-[acyl-carrier protein] <-> NADP + R-3-Hydroxyoctadecanoyl-acyl-carrierprotein- | cytosol | 1.1.1.100 | - | -
rxn07979_c0: 3-hydroxyacyl-[acyl-carrier-protein] dehydratase (n-C18:0) | R-3-Hydroxyoctadecanoyl-acyl-carrierprotein- -> H2O + trans-octadec-2-enoyl-[acyl-carrier protein] | cytosol | 4.2.1.59 | CR626927_1_789 | -
rxn05334_c0: (3R)-3-Hydroxybutanoyl-[acyl-carrier-protein] hydro-lyase | (R)-3-Hydroxyoctanoyl-[acyl-carrier protein] -> H2O + (2E)-Octenoyl-[acp] | cytosol | 2.3.1.85, 2.3.1.86 | CR626927_1_305 or CR626927_1_4193 or CR626927_1_453 or CR626927_1_789 | -
rxn05325_c0: Octanoyl-[acyl-carrier protein]:malonyl-CoA C-acyltransferase(decarboxylating, oxoacyl- and enoyl-reducing) | H+ + NADH + (2E)-Octenoyl-[acp] -> NAD + Octanoyl-ACP | cytosol | 2.3.1.85, 2.3.1.86 | CR626927_1_1323 or CR626927_1_305 or CR626927_1_4193 or CR626927_1_453 | -
rxn05343_c0: Octanoyl-[acyl-carrier protein]:malonyl-[acyl-carrier-protein] C-acyltransferase (decarboxylating) | H+ + Octanoyl-ACP + Malonyl-acyl-carrierprotein- -> CO2 + 3-oxodecanoyl-acp + ACP | cytosol | 2.3.1.85, 2.3.1.86 | CR626927_1_167 or CR626927_1_2978 or CR626927_1_305 or CR626927_1_3833 or CR626927_1_4193 or CR626927_1_453 | -
rxn05338_c0: (3R)-3-Hydroxydecanoyl-[acyl-carrier-protein]:NADP+ oxidoreductase | H+ + NADPH + 3-oxodecanoyl-acp -> NADP + (R)-3-Hydroxydecanoyl-[acyl-carrier protein] | cytosol | 2.3.1.85, 2.3.1.86 | CR626927_1_305 or CR626927_1_4193 or CR626927_1_453 | -
rxn05333_c0: (3R)-3-Hydroxybutanoyl-[acyl-carrier-protein] hydro-lyase | (R)-3-Hydroxydecanoyl-[acyl-carrier protein] <-> H2O + (2E)-Decenoyl-[acp] | cytosol | 2.3.1.85, 2.3.1.86 | CR626927_1_305 or CR626927_1_4193 or CR626927_1_453 or CR626927_1_789 | -
rxn05327_c0: Decanoyl-[acyl-carrier protein]:malonyl-CoA C-acyltransferase(decarboxylating, oxoacyl- and enoyl-reducing) | H+ + NADH + (2E)-Decenoyl-[acp] -> NAD + Decanoyl-ACP | cytosol | 2.3.1.85, 2.3.1.86 | CR626927_1_1323 or CR626927_1_305 or CR626927_1_4193 or CR626927_1_453 | -
rxn05348_c0: Decanoyl-[acyl-carrier protein]:malonyl-[acyl-carrier-protein] C-acyltransferase (decarboxylating) | H+ + Decanoyl-ACP + Malonyl-acyl-carrierprotein- -> CO2 + 3-oxododecanoyl-acp + ACP | cytosol | 2.3.1.85, 2.3.1.86 | CR626927_1_167 or CR626927_1_2978 or CR626927_1_305 or CR626927_1_3833 or CR626927_1_4193 or CR626927_1_453 | -
rxn05340_c0: (3R)-3-Hydroxydodecanoyl-[acyl-carrier-protein]:NADP+ oxidoreductase | NADP + D-3-Hydroxydodecanoyl-[acp] <-> H+ + NADPH + 3-oxododecanoyl-acp | cytosol | 2.3.1.85, 2.3.1.86 | CR626927_1_305 or CR626927_1_4193 or CR626927_1_453 | -
rxn08433_c0: fatty-acyl-ACP hydrolase | H2O + Decanoyl-ACP -> H+ + ACP + Decanoate | cytosol | 3.1.2.14 | - | -
rxn09453_c0: fatty-acid--CoA ligase (decanoate), peroxisomal | ATP + CoA + Decanoate -> H+ + AMP + PPi + Decanoyl-CoA | cytosol | 6.2.1.2, 6.2.1.3 | CR626927_1_305 or CR626927_1_3566 or CR626927_1_4193 or CR626927_1_453 | -
rxn08438_c0: fatty-acyl-ACP hydrolase | H2O + Octanoyl-ACP -> H+ + ACP + octanoate | cytosol | 3.1.2.14 | - | -
rxn09444_c0: octanoyl-CoA ligase | ATP + CoA + octanoate -> H+ + AMP + PPi + Octanoyl-CoA | cytosol | 6.2.1.2, 6.2.1.3 | CR626927_1_305 or CR626927_1_3566 or CR626927_1_4193 or CR626927_1_453 | -
rxn05335_c0: (3R)-3-Hydroxypalmitoyl-[acyl-carrier-protein] hydro-lyase | HMA <-> H2O + (2E)-Tetradecenoyl-[acp] | cytosol | 2.3.1.85, 2.3.1.86 | CR626927_1_305 or CR626927_1_4193 or CR626927_1_453 or CR626927_1_789 | -
rxn05323_c0: Tetradecanoyl-[acyl-carrier protein]:malonyl-CoA C-acyltransferase(decarboxylating, oxoacyl- and enoyl-reducing) | H+ + NADH + (2E)-Tetradecenoyl-[acp] -> NAD + Myristoyl-ACP | cytosol | 2.3.1.85, 2.3.1.86 | CR626927_1_1323 or CR626927_1_305 or CR626927_1_4193 or CR626927_1_453 | -
rxn05344_c0: Tetradecanoyl-[acyl-carrier protein]:malonyl-[acyl-carrier-protein] C-acyltransferase (decarboxylating) | H+ + Myristoyl-ACP + Malonyl-acyl-carrierprotein- -> CO2 + 3-oxohexadecanoyl-acp + ACP | cytosol | 2.3.1.85, 2.3.1.86 | CR626927_1_167 or CR626927_1_2978 or CR626927_1_305 or CR626927_1_3833 or CR626927_1_4193 or CR626927_1_453 | -
rxn05336_c0: (3R)-3-Hydroxypalmitoyl-[acyl-carrier-protein]:NADP+ oxidoreductase | NADP + R-3-hydroxypalmitoyl-acyl-carrierprotein- <-> H+ + NADPH + 3-oxohexadecanoyl-acp | cytosol | 2.3.1.85, 2.3.1.86 | CR626927_1_305 or CR626927_1_4193 or CR626927_1_453 | -
rxn08434_c0: fatty-acyl-ACP hydrolase | H2O + Myristoyl-ACP -> H+ + ACP + Myristic acid | cytosol | 3.1.2.14 | - | -
rxn05736_c0: acyl-coenzyme A ligase | ATP + CoA + Myristic acid -> H+ + AMP + PPi + Myristoyl-CoA | cytosol | 6.2.1.2, 6.2.1.3 | CR626927_1_305 or CR626927_1_3566 or CR626927_1_4193 or CR626927_1_453 | -
rxn05339_c0: (3R)-3-Hydroxybutanoyl-[acyl-carrier protein]:NADP+ oxidoreductase | NADP + (R)-3-Hydroxybutanoyl-[acyl-carrier protein] <-> H+ + NADPH + Acetoacetyl-ACP | cytosol | 2.3.1.85, 2.3.1.86 | CR626927_1_305 or CR626927_1_4193 or CR626927_1_453 | -
rxn05347_c0: Acyl-[acyl-carrier-protein]:malonyl-[acyl-carrier-protein] C-acyltransferase (decarboxylating) | H+ + Malonyl-acyl-carrierprotein- + Acetyl-ACP -> CO2 + Acetoacetyl-ACP + ACP | cytosol | 2.3.1.85, 2.3.1.86 | CR626927_1_167 or CR626927_1_2978 or CR626927_1_305 or CR626927_1_3833 or CR626927_1_4193 or CR626927_1_453 | -
rxn05360_c0: 4-methyl-3-oxo-hexanoyl-ACP:NADP+ oxidoreductase | H+ + NADPH + 4-methyl-3-oxo-hexanoyl-ACP <-> NADP + 4-methyl-3-hydroxy-hexanoyl-ACP | cytosol | 1.1.1.100 | - | -
rxn05364_c0: 6-methyl-3-oxo-octanoyl-ACP:NADP+ oxidoreductase | H+ + NADPH + 6-methyl-3-oxo-octanoyl-ACP <-> NADP + 6-methyl-3-hydroxy-octanoyl-ACP | cytosol | 1.1.1.100 | - | -
rxn05368_c0: 8-methyl-3-oxo-decanoyl-ACP:NADP+ oxidoreductase | H+ + NADPH + 8-methyl-3-oxo-decanoyl-ACP <-> NADP + 8-methyl-3-hydroxy-decanoyl-ACP | cytosol | 1.1.1.100 | - | -
rxn05372_c0: 10-methyl-3-oxo-dodecanoyl-ACP:NADP+ oxidoreductase | H+ + NADPH + 10-methyl-3-oxo-dodecanoyl-ACP <-> NADP + 10-methyl-3-hydroxy-dodecanoyl-ACP | cytosol | 1.1.1.100 | - | -
rxn05376_c0: 12-methyl-3-oxo-tetra-decanoyl-ACP:NADP+ oxidoreductase | H+ + NADPH + 12-methyl-3-oxo-tetra-decanoyl-ACP <-> NADP + 12-methyl-3-hydroxy-tetra-decanoyl-ACP | cytosol | 1.1.1.100 | - | -
rxn05380_c0: 14-methyl-3-oxo-hexa-decanoyl-ACP:NADP+ oxidoreductase | H+ + NADPH + 14-methyl-3-oxo-hexa-decanoyl-ACP <-> NADP + 14-methyl-3-hydroxy-hexa-decanoyl-ACP | cytosol | 1.1.1.100 | - | -
rxn05385_c0: 5-methyl-3-oxo-hexanoyl-ACP:NADP+ oxidoreductase | H+ + NADPH + 5-methyl-3-oxo-hexanoyl-ACP <-> NADP + 5-methyl-3-hydroxy-hexanoyl-ACP | cytosol | 1.1.1.100 | - | -
rxn05389_c0: 7-methyl-3-oxo-octanoyl-ACP:NADP+ oxidoreductase | H+ + NADPH + 7-methyl-3-oxo-octanoyl-ACP <-> NADP + 7-methyl-3-hydroxy-octanoyl-ACP | cytosol | 1.1.1.100 | - | -
rxn05393_c0: 9-methyl-3-oxo-decanoyl-ACP:NADP+ oxidoreductase | H+ + NADPH + 9-methyl-3-oxo-decanoyl-ACP <-> NADP + 9-methyl-3-hydroxy-decanoyl-ACP | cytosol | 1.1.1.100 | - | -
rxn05397_c0: 11-methyl-3-oxo-dodecanoyl-ACP:NADP+ oxidoreductase | H+ + NADPH + 11-methyl-3-oxo-dodecanoyl-ACP <-> NADP + 11-methyl-3-hydroxy-dodecanoyl-ACP | cytosol | 1.1.1.100 | - | -
rxn05401_c0: 13-methyl-3-oxo-tetra-decanoyl-ACP:NADP+ oxidoreductase | H+ + NADPH + 13-methyl-3-oxo-tetra-decanoyl-ACP <-> NADP + 13-methyl-3-hydroxy-tetra-decanoyl-ACP | cytosol | 1.1.1.100 | - | -
rxn05405_c0: 15-methyl-3-oxo-hexa-decanoyl-ACP:NADP+ oxidoreductase | H+ + NADPH + 15-methyl-3-oxo-hexa-decanoyl-ACP <-> NADP + 15-methyl-3-hydroxy-hexa-decanoyl-ACP | cytosol | 1.1.1.100 | - | -
rxn05410_c0: 4-methyl-3-oxo-pentanoyl-ACP:NADP+ oxidoreductase | H+ + NADPH + 4-methyl-3-oxo-pentanoyl-ACP <-> NADP + 4-methyl-3-hydroxy-pentanoyl-ACP | cytosol | 1.1.1.100 | - | -
rxn05414_c0: 6-methyl-3-oxo-heptanoyl-ACP:NADP+ oxidoreductase | H+ + NADPH + 6-methyl-3-oxo-heptanoyl-ACP <-> NADP + 6-methyl-3-hydroxy-heptanoyl-ACP | cytosol | 1.1.1.100 | - | -
rxn05418_c0: 8-methyl-3-oxo-nonanoyl-ACP:NADP+ oxidoreductase | H+ + NADPH + 8-methyl-3-oxo-nonanoyl-ACP <-> NADP + 8-methyl-3-hydroxy-nonanoyl-ACP | cytosol | 1.1.1.100 | - | -
rxn05422_c0: 10-methyl-3-oxo-undecanoyl-ACP:NADP+ oxidoreductase | H+ + NADPH + 10-methyl-3-oxo-undecanoyl-ACP <-> NADP + 10-methyl-3-hydroxy-undecanoyl-ACP | cytosol | 1.1.1.100 | - | -
rxn05426_c0: 12-methyl-3-oxo-tridecanoyl-ACP:NADP+ oxidoreductase | H+ + NADPH + 12-methyl-3-oxo-tridecanoyl-ACP <-> NADP + 12-methyl-3-hydroxy-tridecanoyl-ACP | cytosol | 1.1.1.100 | - | -
rxn05430_c0: 14-methyl-3-oxo-pentadecanoyl-ACP:NADP+ oxidoreductase | H+ + NADPH + 14-methyl-3-oxo-pentadecanoyl-ACP <-> NADP + 14-methyl-3-hydroxy-pentadecanoyl-ACP | cytosol | 1.1.1.100 | - | -
rxn05461_c0: 3-Hydroxyoctodecanoyl-ACP:NADP+ oxidoreductase | H+ + NADPH + 3-Oxooctodecanoyl-ACP <-> NADP + 3-Hydroxyoctodecanoyl-ACP | cytosol | 1.1.1.100 | - | -
rxn05994_c0: acyl-[acyl-carrier-protein]:NAD+ oxidoreductase | H+ + NADH + trans-2,3-Dehydroacyl-[acyl-carrier protein] -> NAD + Acyl-[acyl-carrier protein] | cytosol | 1.3.1.9 | CR626927_1_1323 | -
rxn06698_c0: (3R)-3-Hydroxypalmitoyl-[acyl-carrier protein] hydro-lyase | R-3-hydroxypalmitoyl-acyl-carrierprotein- <-> H2O + 2-Hexadecenoyl-[acyl-carrier protein] | cytosol | 4.2.1.59 | CR626927_1_789 | -
rxn07579_c0: rxn07579 | H+ + NADH + (2E)-Octadecenoyl-[acp] -> NAD + Stearoyl-[acyl-carrier protein] | cytosol | 1.3.1.9 | CR626927_1_1323 | -
rxn34724_c0: RXN-9548 | H2O + Stearoyl-[acyl-carrier protein] -> H+ + ACP + ocdca | cytosol | 3.1.2.14 | - | -
rxn09449_c0: acyl-coenzyme A ligase | ATP + CoA + ocdca -> H+ + AMP + PPi + strcoa | cytosol | 6.2.1.2, 6.2.1.3 | CR626927_1_305 or CR626927_1_3566 or CR626927_1_4193 or CR626927_1_453 | -
rxn07997_c0: 3-oxoacyl-[acyl-carrier-protein] synthase (n-C12:1) | H+ + Malonyl-acyl-carrierprotein- + cis-dec-3-enoyl-[acyl-carrier protein] -> CO2 + ACP + 3-oxo-cis-dodec-5-enoyl-[acyl-carrier protein] | cytosol | 2.3.1.179, 2.3.1.41 | CR626927_1_167 | -
rxn07987_c0: 3-oxoacyl-[acyl-carrier-protein] reductase (n-C12:1) | H+ + NADPH + 3-oxo-cis-dodec-5-enoyl-[acyl-carrier protein] <-> NADP + (R)-3-hydroxy-cis-dodec-5-enoyl-[acyl-carrier protein] | cytosol | 1.1.1.100 | - | -
rxn07976_c0: 3-hydroxyacyl-[acyl-carrier-protein] dehydratase (n-C12:1) | (R)-3-hydroxy-cis-dodec-5-enoyl-[acyl-carrier protein] -> H2O + trans-3-cis-5-dodecenoyl-[acyl-carrier protein] | cytosol | 4.2.1.59 | CR626927_1_789 | -
rxn08386_c0: enoyl-[acyl-carrier-protein] reductase (NADH) (n-C12:1) | H+ + NADH + trans-3-cis-5-dodecenoyl-[acyl-carrier protein] <-> NAD + cis-dodec-5-enoyl-[acyl-carrier protein] | cytosol | 1.3.1.9 | CR626927_1_1323 | -
rxn07998_c0: 3-oxoacyl-[acyl-carrier-protein] synthase (n-C14:1) | H+ + Malonyl-acyl-carrierprotein- + cis-dodec-5-enoyl-[acyl-carrier protein] -> CO2 + ACP + 3-oxo-cis-myristol-7-eoyl-[acyl-carrier protein] | cytosol | 2.3.1.179, 2.3.1.41 | CR626927_1_167 | -
rxn07989_c0: 3-oxoacyl-[acyl-carrier-protein] reductase (n-C14:1) | H+ + NADPH + 3-oxo-cis-myristol-7-eoyl-[acyl-carrier protein] <-> NADP + (R)-3-hydroxy-cis-myristol-7-eoyl-[acyl-carrier protein] | cytosol | 1.1.1.100 | - | -
rxn07977_c0: 3-hydroxyacyl-[acyl-carrier-protein] dehydratase (n-C14:1) | (R)-3-hydroxy-cis-myristol-7-eoyl-[acyl-carrier protein] -> H2O + trans-3-cis-7-myristoleoyl-[acyl-carrier protein] | cytosol | 4.2.1.59 | CR626927_1_789 | -
rxn08390_c0: enoyl-[acyl-carrier-protein] reductase (NADH) (n-C14:1) | H+ + NADH + trans-3-cis-7-myristoleoyl-[acyl-carrier protein] <-> NAD + Tetradecenoyl-ACP | cytosol | 1.3.1.9 | CR626927_1_1323 | -
rxn08000_c0: 3-oxoacyl-[acyl-carrier-protein] synthase (n-C16:1) | H+ + Malonyl-acyl-carrierprotein- + Tetradecenoyl-ACP -> CO2 + ACP + 3-oxo-cis-palm-9-eoyl-[acyl-carrier protein] | cytosol | 2.3.1.179, 2.3.1.41 | CR626927_1_167 | -
rxn07991_c0: 3-oxoacyl-[acyl-carrier-protein] reductase (n-C16:1) | H+ + NADPH + 3-oxo-cis-palm-9-eoyl-[acyl-carrier protein] <-> NADP + (R)-3-hydroxy-cis-palm-9-eoyl-[acyl-carrier protein] | cytosol | 1.1.1.100 | - | -
rxn07978_c0: 3-hydroxyacyl-[acyl-carrier-protein] dehydratase (n-C16:1) | (R)-3-hydroxy-cis-palm-9-eoyl-[acyl-carrier protein] -> H2O + trans-3-cis-9-palmitoleoyl-[acyl-carrier protein] | cytosol | 4.2.1.59 | CR626927_1_789 | -
rxn08394_c0: enoyl-[acyl-carrier-protein] reductase (NADH) (n-C16:1) | H+ + NADH + trans-3-cis-9-palmitoleoyl-[acyl-carrier protein] <-> NAD + Hexadecenoyl-ACP | cytosol | 1.3.1.9 | CR626927_1_1323 | -
rxn08002_c0: 3-oxoacyl-[acyl-carrier-protein] synthase (n-C18:1) | H+ + Malonyl-acyl-carrierprotein- + Hexadecenoyl-ACP -> CO2 + ACP + 3-oxo-cis-vacc-11-enoyl-[acyl-carrier protein] | cytosol | 2.3.1.179, 2.3.1.41 | CR626927_1_167 | -
rxn07993_c0: 3-oxoacyl-[acyl-carrier-protein] reductase (n-C18:1) | H+ + NADPH + 3-oxo-cis-vacc-11-enoyl-[acyl-carrier protein] <-> NADP + (R)-3-hydroxy-cis-vacc-11-enoyl-[acyl-carrier protein] | cytosol | 1.1.1.100 | - | -
rxn07980_c0: 3-hydroxyacyl-[acyl-carrier-protein] dehydratase (n-C18:1) | (R)-3-hydroxy-cis-vacc-11-enoyl-[acyl-carrier protein] -> H2O + trans-3-cis-11-vacceoyl-[acyl-carrier protein] | cytosol | 4.2.1.59 | CR626927_1_789 | -
rxn08398_c0: enoyl-[acyl-carrier-protein] reductase (NADH) (n-C18:1) | H+ + NADH + trans-3-cis-11-vacceoyl-[acyl-carrier protein] <-> NAD + Octadecenoyl-ACP | cytosol | 1.3.1.9 | CR626927_1_1323 | -
rxn08448_c0: fatty-acid-CoA ligase (decanoate transport via vectoral Co-A coupling) | ATP [cytosol] + CoA [cytosol] + H+ [extracellular space] + Decanoate [extracellular space] -> 2 H+ [cytosol] + AMP [cytosol] + PPi [cytosol] + Decanoyl-CoA [cytosol] | several | 6.2.1.2, 6.2.1.3 | CR626927_1_305 or CR626927_1_3566 or CR626927_1_4193 or CR626927_1_453 | -
rxn08449_c0: fatty-acid-CoA ligase (dodecanoate transport via vectoral Co-A coupling) | ATP [cytosol] + CoA [cytosol] + H+ [extracellular space] + ddca [extracellular space] -> 2 H+ [cytosol] + AMP [cytosol] + PPi [cytosol] + Lauroyl-CoA [cytosol] | several | 6.2.1.2, 6.2.1.3 | CR626927_1_305 or CR626927_1_3566 or CR626927_1_4193 or CR626927_1_453 | -
rxn08450_c0: fatty-acid-CoA ligase (tetradecanoate transport via vectoral Co-A coupling) | ATP [cytosol] + CoA [cytosol] + H+ [extracellular space] + Myristic acid [extracellular space] -> 2 H+ [cytosol] + AMP [cytosol] + PPi [cytosol] + Myristoyl-CoA [cytosol] | several | 6.2.1.2, 6.2.1.3 | CR626927_1_305 or CR626927_1_3566 or CR626927_1_4193 or CR626927_1_453 | -
rxn08451_c0: fatty-acid-CoA ligase (tetradecenoate transport via vectoral Co-A coupling) | ATP [cytosol] + CoA [cytosol] + H+ [extracellular space] + tetradecenoate [extracellular space] -> H+ [cytosol] + AMP [cytosol] + PPi [cytosol] + Tetradecenoyl-CoA [cytosol] | several | 6.2.1.2, 6.2.1.3 | CR626927_1_305 or CR626927_1_3566 or CR626927_1_4193 or CR626927_1_453 | -
rxn08452_c0: fatty-acid-CoA ligase (hexadecanoate transport via vectoral Co-A coupling) | ATP [cytosol] + CoA [cytosol] + H+ [extracellular space] + Palmitate [extracellular space] -> 2 H+ [cytosol] + AMP [cytosol] + PPi [cytosol] + Palmitoyl-CoA [cytosol] | several | 6.2.1.2, 6.2.1.3 | CR626927_1_305 or CR626927_1_3566 or CR626927_1_4193 or CR626927_1_453 | -
rxn08453_c0: fatty-acid-CoA ligase (hexadecenoate transport via vectoral Co-A coupling) | ATP [cytosol] + CoA [cytosol] + H+ [extracellular space] + hexadecenoate [extracellular space] -> H+ [cytosol] + AMP [cytosol] + PPi [cytosol] + Hexadecenoyl-CoA [cytosol] | several | 6.2.1.2, 6.2.1.3 | CR626927_1_305 or CR626927_1_3566 or CR626927_1_4193 or CR626927_1_453 | -
rxn08454_c0: fatty-acid-CoA ligase (octadecanoate transport via vectoral Co-A coupling) | ATP [cytosol] + CoA [cytosol] + H+ [extracellular space] + ocdca [extracellular space] -> 2 H+ [cytosol] + AMP [cytosol] + PPi [cytosol] + strcoa [cytosol] | several | 6.2.1.2, 6.2.1.3 | CR626927_1_305 or CR626927_1_3566 or CR626927_1_4193 or CR626927_1_453 | -
rxn08455_c0: fatty-acid-CoA ligase (octadecenoate transport via vectoral Co-A coupling) | ATP [cytosol] + CoA [cytosol] + H+ [extracellular space] + octadecenoate [extracellular space] -> H+ [cytosol] + AMP [cytosol] + PPi [cytosol] + Octadecenoyl-CoA [cytosol] | several | 6.2.1.2, 6.2.1.3 | CR626927_1_305 or CR626927_1_3566 or CR626927_1_4193 or CR626927_1_453 | -
rxn08456_c0: fatty-acid-CoA ligase (hexanoate transport via vectoral Co-A coupling) | ATP [cytosol] + CoA [cytosol] + H+ [extracellular space] + Hexanoate [extracellular space] -> 2 H+ [cytosol] + AMP [cytosol] + PPi [cytosol] + Hexanoyl-CoA [cytosol] | several | 6.2.1.2, 6.2.1.3 | CR626927_1_305 or CR626927_1_3566 or CR626927_1_4193 or CR626927_1_453 | -
rxn08457_c0: fatty-acid-CoA ligase (octanoate transport via vectoral Co-A coupling) | ATP [cytosol] + CoA [cytosol] + H+ [extracellular space] + octanoate [extracellular space] -> 2 H+ [cytosol] + AMP [cytosol] + PPi [cytosol] + Octanoyl-CoA [cytosol] | several | 6.2.1.2, 6.2.1.3 | CR626927_1_305 or CR626927_1_3566 or CR626927_1_4193 or CR626927_1_453 | -
rxn09447_c0: fatty-acid--CoA ligase (octadecynoate) | ATP + CoA + octadecynoate -> AMP + PPi + Octadecynoyl-CoA | cytosol | 6.2.1.2, 6.2.1.3 | CR626927_1_305 or CR626927_1_3566 or CR626927_1_4193 or CR626927_1_453 | -
rxn09456_c0: fatty-acyl-ACP hydrolase | H2O + Octadecanoyl-ACP -> H+ + ACP + ocdca | cytosol | 3.1.2.14 | - | -
rxn10019_c0: fatty-acid--CoA ligase (Iso-C16:1) | ATP + CoA + Fatty acid (Iso-C16:1) <-> H+ + AMP + PPi + Iso-C16:1 CoA | cytosol | 6.2.1.2, 6.2.1.3 | CR626927_1_305 or CR626927_1_3566 or CR626927_1_4193 or CR626927_1_453 | -
rxn10020_c0: fatty-acid--CoA ligase (anteiso-C17:1) | ATP + CoA + Fatty acid (Anteiso-C17:1) <-> H+ + AMP + PPi + Anteiso-C17:1 CoA | cytosol | 6.2.1.2, 6.2.1.3 | CR626927_1_305 or CR626927_1_3566 or CR626927_1_4193 or CR626927_1_453 | -
rxn10021_c0: fatty-acid--CoA ligase (Iso-C17:1) | ATP + CoA + Fatty acid (Iso-C17:1) <-> H+ + AMP + PPi + Iso-C17:1 CoA | cytosol | 6.2.1.2, 6.2.1.3 | CR626927_1_305 or CR626927_1_3566 or CR626927_1_4193 or CR626927_1_453 | -
rxn10404_c0: fatty-acid--CoA ligase (Iso-C14:0) | ATP + CoA + fa1 -> AMP + PPi + Iso-C14:0 CoA | cytosol | 6.2.1.2, 6.2.1.3 | CR626927_1_305 or CR626927_1_3566 or CR626927_1_4193 or CR626927_1_453 | -
rxn10405_c0: fatty-acid--CoA ligase (anteiso-C15:0) | ATP + CoA + fa4 -> AMP + PPi + Anteiso-C15:0 CoA | cytosol | 6.2.1.2, 6.2.1.3 | CR626927_1_305 or CR626927_1_3566 or CR626927_1_4193 or CR626927_1_453 | -
rxn10406_c0: fatty-acid--CoA ligase (Iso-C15:0) | ATP + CoA + fa3 -> AMP + PPi + Iso-C15:0 CoA | cytosol | 6.2.1.2, 6.2.1.3 | CR626927_1_305 or CR626927_1_3566 or CR626927_1_4193 or CR626927_1_453 | -
rxn10407_c0: fatty-acid--CoA ligase (Iso-C16:0) | ATP + CoA + fa6 -> AMP + PPi + Iso-C16:0 CoA | cytosol | 6.2.1.2, 6.2.1.3 | CR626927_1_305 or CR626927_1_3566 or CR626927_1_4193 or CR626927_1_453 | -
rxn10409_c0: fatty-acid--CoA ligase (Iso-C17:0) | ATP + CoA + fa11 -> AMP + PPi + Iso-C17:0 CoA | cytosol | 6.2.1.2, 6.2.1.3 | CR626927_1_305 or CR626927_1_3566 or CR626927_1_4193 or CR626927_1_453 | -
rxn12282_c0: acyl coa transferase (c18:1(c9)) | ATP + CoA + Oleate -> H+ + AMP + PPi + cis-octadec-9-enoyl-coa | cytosol | 6.2.1.2, 6.2.1.3 | CR626927_1_305 or CR626927_1_3566 or CR626927_1_4193 or CR626927_1_453 | -
rxn13667_c0: b-ketoacyl synthetase (Iso-C14:0) | 12 H+ + 8 NADPH + 4 Malonyl-acyl-carrierprotein- + Iso-C6:0 ACP -> 4 CO2 + 4 H2O + 8 NADP + 4 ACP + Iso-C14:0 ACP | cytosol | 2.3.1.179, 2.3.1.41 | CR626927_1_167 | -
rxn13668_c0: b-ketoacyl synthetase (Iso-C15:0) | 12 H+ + 8 NADPH + 4 Malonyl-acyl-carrierprotein- + Iso-C7:0 ACP -> 4 CO2 + 4 H2O + 8 NADP + 4 ACP + iso-C15:0 ACP | cytosol | 2.3.1.179, 2.3.1.41 | CR626927_1_167 | -
rxn13669_c0: b-ketoacyl synthetase (C15:0) | 15 H+ + 10 NADPH + 5 Malonyl-acyl-carrierprotein- + Fatty Acid (n-C5:0 ACP) -> 5 CO2 + 5 H2O + 10 NADP + 5 ACP + pentadecanoyl-ACP (n-C15:0ACP) | cytosol | 2.3.1.179, 2.3.1.41 | CR626927_1_167 | -
rxn13671_c0: b-ketoacyl synthetase (Iso-C16:0) | 15 H+ + 10 NADPH + 5 Malonyl-acyl-carrierprotein- + Iso-C6:0 ACP -> 5 CO2 + 5 H2O + 10 NADP + 5 ACP + Iso-C16:0 ACP | cytosol | 2.3.1.179, 2.3.1.41 | CR626927_1_167 | -
rxn13673_c0: b-ketoacyl synthetase (C17:0) | 18 H+ + 12 NADPH + 6 Malonyl-acyl-carrierprotein- + Fatty Acid (n-C5:0 ACP) -> 6 CO2 + 6 H2O + 12 NADP + 6 ACP + heptadecanoyl-ACP (n-C17:0ACP) | cytosol | 2.3.1.179, 2.3.1.41 | CR626927_1_167 | -

Genes: CR626927_1_305, CR626927_1_3566, CR626927_1_4193, CR626927_1_453, CR626927_1_1323, CR626927_1_789, CR626927_1_167, CR626927_1_2978, CR626927_1_3833, CR626927_1_1211, CR626927_1_1995, CR626927_1_3795